One subsystem of AGORA2 Klebsiella pneumoniae 540 1460, a genome-scale metabolic model of Klebsiella pneumoniae 540 1460, version 2.01: 8 reactions.
Reactions are grouped by the subsystem they have in other AGORA2 strains.

- 5-Aminosalicylic Acid (Mesalamine) [periplasm] + ATP [cytoplasm] + H2O [cytoplasm] => 5-Aminosalicylic Acid (Mesalamine) [cytoplasm] + ADP [cytoplasm] + H+ [cytoplasm] + phosphate [cytoplasm]. 5-aminosalicylic acid ABC transporter, periplasmatic, no gene assigned.
- N-Acetyl-5-Aminosalicylic Acid [cytoplasm] + ATP [cytoplasm] + H2O [cytoplasm] => N-Acetyl-5-Aminosalicylic Acid [periplasm] + ADP [cytoplasm] + H+ [cytoplasm] + phosphate [cytoplasm]. N-Acetyl-5-Aminosalicylic Acid ABC transporter, periplasmatic, no gene assigned.
- N-Acetylisoniazid [cytoplasm] + ATP [cytoplasm] + H2O [cytoplasm] => N-Acetylisoniazid [periplasm] + ADP [cytoplasm] + H+ [cytoplasm] + phosphate [cytoplasm]. N-Acetylisoniazid ABC transporter, periplasmatic, no gene assigned.
- benzoate [periplasm] <=> benzoate [cytoplasm]. Benzoate Transport (Diffusion), periplasmatic, no gene assigned.
- ATP [cytoplasm] + H2O [cytoplasm] + Isoniazid [periplasm] => ADP [cytoplasm] + H+ [cytoplasm] + Isoniazid [cytoplasm] + phosphate [cytoplasm]. Isoniazid ABC transporter, periplasmatic, no gene assigned.
- mucolactone [extracellular] <=> mucolactone [periplasm]. Mucolactone diffusion extracellular to periplasm, no gene assigned.
- H+ [periplasm] + mucolactone [periplasm] <=> H+ [cytoplasm] + mucolactone [cytoplasm]. Mucolactone transport in via proton symport reversible periplasmatic, no gene assigned.
- H+ [periplasm] + Trimethylamine N-oxide [periplasm] <=> H+ [cytoplasm] + Trimethylamine N-oxide [cytoplasm]. Trimethylamine N-oxide transport via proton symport, reversible, periplasmatic, no gene assigned.

Subsystem: Transport